Cardiolipin Biosynthesis CL(16:1(9Z)/22:6(4Z,7Z,10Z,13Z,16Z,19Z)/22:6(4Z,7Z,10Z,13Z,16Z,19Z)/18:1(11Z)) (SMP0078120, PW079136)

Organism: Bos taurus
Category: Metabolic

Reactions and transport:
1. NADH + Dihydroxyacetone phosphate + Hydrogen Ion => NAD + Glycerol 3-phosphate; catalyst: Glycerol-3-phosphate dehydrogenase [NAD(+)], cytoplasmic (GPD1)
2. Palmitoleyl-CoA + Glycerol 3-phosphate => Coenzyme A + LPA(16:1(9Z)/0:0); catalyst: Dihydroxyacetone phosphate acyltransferase (GNPAT)
3. Docosahexaenoyl-CoA + LPA(16:1(9Z)/0:0) => Coenzyme A + PA(16:1(9Z)/22:6(4Z,7Z,10Z,13Z,16Z,19Z)); catalyst: 1-acyl-sn-glycerol-3-phosphate acyltransferase delta (AGPAT4)
4. Transport: PA(16:1(9Z)/22:6(4Z,7Z,10Z,13Z,16Z,19Z)) [Mitochondrial Outer Membrane] => PA(16:1(9Z)/22:6(4Z,7Z,10Z,13Z,16Z,19Z)) [Mitochondrial Inner Membrane]
5. PA(16:1(9Z)/22:6(4Z,7Z,10Z,13Z,16Z,19Z)) + Cytidine triphosphate => CDP-DG(16:1(9Z)/22:6(4Z,7Z,10Z,13Z,16Z,19Z)) + Pyrophosphate; catalyst: Phosphatidate cytidylyltransferase 2 (CDS2); EC 2.7.7.41
6. CDP-DG(16:1(9Z)/22:6(4Z,7Z,10Z,13Z,16Z,19Z)) + Glycerol 3-phosphate => PGP(16:1(9Z)/22:6(4Z,7Z,10Z,13Z,16Z,19Z)) + Cytidine monophosphate; catalyst: CDP-diacylglycerol--glycerol-3-phosphate 3-phosphatidyltransferase, mitochondrial (PGS1); EC 2.7.8.5
7. PGP(16:1(9Z)/22:6(4Z,7Z,10Z,13Z,16Z,19Z)) + Water => PG(16:1(9Z)/22:6(4Z,7Z,10Z,13Z,16Z,19Z)) + Phosphate; catalyst: Protein tyrosine phosphatase, mitochondrial 1 (PTPMT1)
8. CDP-DG(22:6(4Z,7Z,10Z,13Z,16Z,19Z)/18:1(11Z)) + PG(16:1(9Z)/22:6(4Z,7Z,10Z,13Z,16Z,19Z)) => Cytidine monophosphate + CL(16:1(9Z)/22:6(4Z,7Z,10Z,13Z,16Z,19Z)/22:6(4Z,7Z,10Z,13Z,16Z,19Z)/18:1(11Z)); catalyst: CRLS1 protein (CRLS1)

Linked pathways:
Glycolysis via Dihydroxyacetone phosphate

Proteins:
Glycerol-3-phosphate dehydrogenase [NAD(+)], cytoplasmic (GPD1, Q5EA88); Phosphatidate cytidylyltransferase 2 (CDS2, A0JNC1); Dihydroxyacetone phosphate acyltransferase (GNPAT, A4IF87); CDP-diacylglycerol--glycerol-3-phosphate 3-phosphatidyltransferase, mitochondrial (PGS1, Q2KJ28); CRLS1 protein (CRLS1, A5PJS7); Protein tyrosine phosphatase, mitochondrial 1 (PTPMT1, Q2NKZ7); 1-acyl-sn-glycerol-3-phosphate acyltransferase delta (AGPAT4, Q5E9R2)

Metabolites:
CDP-DG(16:1(9Z)/22:6(4Z,7Z,10Z,13Z,16Z,19Z)); CDP-DG(22:6(4Z,7Z,10Z,13Z,16Z,19Z)/18:1(11Z)); CL(16:1(9Z)/22:6(4Z,7Z,10Z,13Z,16Z,19Z)/22:6(4Z,7Z,10Z,13Z,16Z,19Z)/18:1(11Z)); Coenzyme A; Cytidine monophosphate; Cytidine triphosphate; Dihydroxyacetone phosphate; Docosahexaenoyl-CoA; Glycerol 3-phosphate; Hydrogen Ion; LPA(16:1(9Z)/0:0); NAD; NADH; PA(16:1(9Z)/22:6(4Z,7Z,10Z,13Z,16Z,19Z)); PG(16:1(9Z)/22:6(4Z,7Z,10Z,13Z,16Z,19Z)); PGP(16:1(9Z)/22:6(4Z,7Z,10Z,13Z,16Z,19Z)); Palmitoleyl-CoA; Phosphate; Pyrophosphate; Water

Description:
Cardiolipin (CL) is an important component of the inner mitochondrial membrane where it constitutes about 20% of the total lipid composition. It is essential for the optimal function of numerous enzymes that are involved in mitochondrial energy metabolism. (Wikipedia) Cardiolipin biosynthesis occurs mainly in the mitochondria, but there also exists an alternative synthesis route for CDP-diacylglycerol that takes place in the endoplasmic reticulum. This second route may supplement this pathway. All membrane-localized enzymes are coloured dark green in the image. First, dihydroxyacetone phosphate (or glycerone phosphate) from glycolysis is used by the cytosolic enzyme glycerol-3-phosphate dehydrogenase [NAD(+)] to synthesize sn-glycerol 3-phosphate. Second, the mitochondrial outer membrane enzyme glycerol-3-phosphate acyltransferase esterifies an acyl-group to the sn-1 position of sn-glycerol 3-phosphate to form 1-acyl-sn-glycerol 3-phosphate (lysophosphatidic acid or LPA). Third, the enzyme 1-acyl-sn-glycerol-3-phosphate acyltransferase converts LPA into phosphatidic acid (PA or 1,2-diacyl-sn-glycerol 3-phosphate) by esterifying an acyl-group to the sn-2 position of the glycerol backbone. PA is then transferred to the inner mitochondrial membrane to continue cardiolipin synthesis. Fourth, magnesium-dependent phosphatidate cytidylyltransferase catalyzes the conversion of PA into CDP-diacylglycerol. Fifth, CDP-diacylglycerol--glycerol-3-phosphate 3-phosphatidyltransferase synthesizes phosphatidylglycerophosphate (PGP). Sixth, phosphatidylglycerophosphatase and protein-tyrosine phosphatase dephosphorylates PGP to form phosphatidylglycerol (PG). Last, cardiolipin synthase catalyzes the synthesis of cardiolipin by transferring a phosphatidyl group from a second CDP-diacylglycerol to PG. It requires a divalent metal cation cofactor.